blankName (saracardoso/Metabolic_Models): Pantothenate and CoA biosynthesis
Organism: Homo sapiens
19 reactions and 15 genes.

1. MAR04715, EC 2.7.1.33, 2.7.1.34
   ATP + pantetheine -> ADP + H+ + phosphopantetheine  (mitochondria)
   Genes: PANK3 or PANK2 or PANK1 or PANK4
   Evidence: PMID 13163064, 15105273, 15659606 Closed in the default model.

2. MAR04734, EC 2.7.7.3
   ATP + H+ + phosphopantetheine -> dephospho-CoA + PPi  (mitochondria)
   Genes: COASY
   Evidence: PMID 11923312, 11994049, 13163064, 15893380

3. MAR04058, EC 2.7.1.24
   ATP + dephospho-CoA -> ADP + CoA + H+  (mitochondria)
   Genes: COASY
   Evidence: PMID 11923312, 11994049, 13163064, 15893380

4. MAR04731, EC 2.7.1.33
   (R)-4-phosphopantothenoyl-cysteine + ADP + H+ <-> ATP + N-pantothenoylcysteine  (mitochondria)
   Genes: PANK3 or PANK2 or PANK1 or PANK4
   Evidence: PMID 10625688, 13630913, 15105273, 15659606, 16040613

5. MAR04733, EC 4.1.1.36
   (R)-4-phosphopantothenoyl-cysteine + H+ -> CO2 + phosphopantetheine  (mitochondria)
   Genes: PPCDC
   Evidence: PMID 11923312, 13630913, 15893380, 4459135, 6061681

6. MAR07731, EC 3.1.3.2
   CoA + H2O -> dephospho-CoA + Pi  (lysosome)
   Genes: ACP2

7. MAR03871, EC 2.7.1.24
   ATP + dephospho-CoA -> ADP + CoA + H+  (cytosol)
   Genes: COASY
   Evidence: PMID 11923312, 11994049, 13163064, 15893380

8. MAR04498, EC 3.1.4.14
   [ACP] + H2O -> apo-[ACP] + H+ + phosphopantetheine  (cytosol)
   Evidence: PMID 220505, 5671058

9. MAR04500, EC 2.7.8.-
   apo-[ACP] + CoA -> [ACP] + H+ + PAP  (cytosol)
   Genes: AASDHPPT
   Evidence: PMID 12815048, 4561013

10. MAR04727, EC 2.7.7.3
   ATP + H+ + phosphopantetheine <-> dephospho-CoA + PPi  (cytosol)
   Genes: COASY
   Evidence: PMID 11923312, 11994049, 13163064, 15893380

11. MAR04732, EC 3.6.1.9
   dephospho-CoA + H2O -> AMP + 2 H+ + phosphopantetheine  (cytosol)
   Genes: ENPP3 or ENPP1
   Evidence: PMID 11579996, 11946484 Closed in the default model.

12. MAR08792
   H2O + phosphopantetheine -> pantetheine + Pi  (cytosol)

13. MAR04714, EC 2.7.1.33, 2.7.1.34
   ATP + pantetheine -> ADP + H+ + phosphopantetheine  (cytosol)
   Genes: PANK3 or PANK2 or PANK1 or PANK4
   Evidence: PMID 13163064, 15105273, 15659606 Closed in the default model.

14. MAR04717, EC 3.5.1.92
   H2O + pantetheine <-> cysteamine + pantothenate  (cytosol)
   Genes: VNN1 or VNN2
   Evidence: PMID 13163064

15. MAR04718, EC 2.7.1.33
   ATP + pantothenate -> ADP + D-4-phosphopantothenate + H+  (cytosol)
   Genes: PANK3 or PANK2 or PANK1 or PANK4
   Evidence: PMID 10625688, 11923312, 13630913, 15105273, 15659606, 15893380, 16040613, 17242360, 2995137, 2999132, 4337331, 7084227

16. MAR04723, EC 6.3.2.5
   CTP + cysteine + D-4-phosphopantothenate -> (R)-4-phosphopantothenoyl-cysteine + CMP + H+ + PPi  (cytosol)
   Genes: PPCS
   Evidence: PMID 11923312, 12906824, 15893380

17. MAR04725, EC 4.1.1.36
   (R)-4-phosphopantothenoyl-cysteine + H+ -> CO2 + phosphopantetheine  (cytosol)
   Genes: PPCDC
   Evidence: PMID 11923312, 13630913, 15893380, 4459135, 6061681

18. MAR04730, EC 2.7.1.33
   (R)-4-phosphopantothenoyl-cysteine + ADP + H+ <-> ATP + N-pantothenoylcysteine  (cytosol)
   Genes: PANK3 or PANK2 or PANK1 or PANK4
   Evidence: PMID 10625688, 13630913, 15105273, 15659606, 16040613

19. MAR04716, EC 4.1.1.30
   H+ + N-pantothenoylcysteine -> CO2 + pantetheine  (cytosol)
   Genes: GCDH or SYCE2
   Evidence: PMID 13163064 Closed in the default model.

Genes: COASY, AASDHPPT, PANK3, PANK2, PANK1, PANK4, GCDH, SYCE2, VNN1, VNN2, PPCS, PPCDC, ENPP3, ENPP1, ACP2